Path2Models BMID000000141914: Steroid degradation
Organism: Brucella melitensis biotype 2 (strain ATCC 23457)
8 reactions and 1 gene.
The model assigns no subsystems; reactions are grouped by the KEGG pathway of their KEGG reaction, so a group may be only a fragment of its pathway. Arrows are two-way because the pipeline did not curate directions.

- H2O + 3-Hydroxy-5,9,17-trioxo-4,5:9,10-disecoandrosta-1(10),2-dien-4-oate <-> H(+) + 2-Hydroxy-cis-hex-2,4-dienoate + 9,17-dioxo-1,2,3,4,10,19-hexanorandrostan-5-oate in the intracellular. 4,5:9,10-diseco-3-hydroxy-5,9,17-trioxoandrosta-1(10),2-diene-4-oate hydrolase ( (2Z,4Z)-2-hydroxyhexa-2,4-dienoate-forming) (EC 3.7.1.17), no gene assigned.
- H(+) + 3-Hydroxy-5,9,17-trioxo-4,5:9,10-disecoandrosta-1(10),2-dien-4-oate <-> 3,4-dihydroxy-9,10-secoandrosta-1,3,5(10)-triene-9,17-dione + dioxygen in the intracellular. 3,4-Dihydroxy-9,10-secoandrosta-1,3,5(10)-triene-9,17-dione:oxygen 4,5-oxidoreductase (decyclizing) (EC 1.13.11.25), no gene assigned.
- H(+) + H2O + 3,4-dihydroxy-9,10-secoandrosta-1,3,5(10)-triene-9,17-dione + flavin mononucleotide <-> FMNH2 + dioxygen + 3-hydroxy-9,10-secoandrosta-1,3,5(10)-triene-9,17-dione in the intracellular. 3-hydroxy-9,10-secoandrosta-1,3,5(10)-triene-9,17-dione,FMNH2:oxygen oxidoreductase (EC 1.14.14.12), no gene assigned.
- 3-hydroxy-9,10-secoandrosta-1,3,5(10)-triene-9,17-dione <-> 9alpha-hydroxyandrosta-1,4-diene-3,17-dione in the intracellular. R09885, no gene assigned.
- H2O + 9alpha-hydroxyandrosta-1,4-diene-3,17-dione + NAD(+) <-> H(+) + NADH(2-) + androsta-1,4-diene-3,17-dione + dioxygen in the intracellular. androsta-1,4-diene-3,17-dione,NADH:oxygen oxidoreductase (9alpha-hydroxylating) (EC 1.14.13.142), encoded by MetaCyc_GJOX_1471_MONOMER.
- androstenedione + an oxidized electron acceptor <-> AH2 + androsta-1,4-diene-3,17-dione in the intracellular. androstenedione:acceptor Delta1-oxidoreductase (EC 1.3.99.4), no gene assigned.
- 5alpha-androstane-3,17-dione + an oxidized electron acceptor <-> androstenedione + AH2 in the intracellular. 3-Oxo-5alpha-steroid:(acceptor) delta4-oxidoreductase (EC 1.3.99.5), no gene assigned.
- H(+) + androstenedione + NADPH <-> testosterone + NADP(+) in the intracellular. Testosterone:NADP+ 17-oxidoreductase (EC 1.1.1.239, 1.1.1.51, 1.1.1.62, 1.1.1.63, 1.1.1.64), no gene assigned.